One subsystem of Lactobacillus plantarum strain NCU116 (Tjmoutinho/Lactobacillus), a genome-scale metabolic model of Lactiplantibacillus plantarum: 43 reactions and 45 genes.
The model file names no subsystems; reactions are grouped by the subsystem or pathway that their identifiers have in BiGG, VMH, KEGG or MetaCyc, so a group may be only a fragment of its pathway.

1. ATP:CMP phosphotransferase, EC 2.7.4.14, 2.7.4.25
   ATP + CMP + H+ <=> ADP + CDP  (cytosol)
   Genes: 1590_._269_._peg_._2686

2. 2'-Deoxycytidine diphosphate:oxidized-thioredoxin 2'-oxidoreductase, EC 1.17.4.1
   CDP + trdrd => H2O + dCDP + trdox  (cytosol)
   Genes: (1590_._269_._peg_._1982 or 1590_._269_._peg_._3209) and (1590_._269_._peg_._3210 or 1590_._269_._peg_._587) and (1590_._269_._peg_._3211 or 1590_._269_._peg_._3212 or 1590_._269_._peg_._588)

3. ATP:dCDP phosphotransferase, EC 2.7.4.6
   ATP + dCDP <=> ADP + dCTP  (cytosol)
   Genes: 1590_._269_._peg_._901

4. ATP:dCMP phosphotransferase, EC 2.7.4.14, 2.7.4.25
   ATP + H+ + dCMP <=> ADP + dCDP  (cytosol)
   Genes: 1590_._269_._peg_._2686

5. NADPH:oxidized-thioredoxin oxidoreductase, EC 1.6.4.5, 1.8.1.9
   NADPH + H+ + trdox <=> NADP + trdrd  (cytosol)
   Genes: 1590_._269_._peg_._2045 or 1590_._269_._peg_._3227 or 1590_._269_._peg_._529

6. 2'-Deoxyuridine 5'-triphosphate:oxydized-thioredoxin 2'-oxidoreductase, EC 1.17.4.2
   CTP + trdrd => H2O + dCTP + trdox  (cytosol)
   Genes: 1590_._269_._peg_._1759

7. 2'-Deoxyuridine 5'-triphosphate:oxydized-thioredoxin 2'-oxidoreductase, EC 1.17.4.2
   UTP + trdrd => H2O + dUTP + trdox  (cytosol)
   Genes: 1590_._269_._peg_._1759

8. ATP:dUDP phosphotransferase, EC 2.7.4.6
   ATP + dUDP <=> ADP + dUTP  (cytosol)
   Genes: 1590_._269_._peg_._901

9. dUTP nucleotidohydrolase, EC 3.6.1.19, 3.6.1.23
   H2O + dUTP => PPi + 2 H+ + dUMP  (cytosol)
   Genes: 1590_._269_._peg_._610 or 1590_._269_._peg_._1372

10. ATP:deoxyuridine 5'-phosphotransferase, EC 2.7.1.21
   ATP + Deoxyuridine <=> ADP + H+ + dUMP  (cytosol)
   Genes: 1590_._269_._peg_._2201

11. ATP:dUMP phosphotransferase, EC 2.7.4.4, 2.7.4.9
   ATP + H+ + dUMP <=> ADP + dUDP  (cytosol)
   Genes: 1590_._269_._peg_._2930

12. 5,10-Methylenetetrahydrofolate:dUMP C-methyltransferase, EC 2.1.1.45
   5-10-Methylenetetrahydrofolate + dUMP => dTMP + Dihydrofolate  (cytosol)
   Genes: 1590_._269_._peg_._2697

13. ATP:thymidine 5'-phosphotransferase, EC 2.7.1.21
   ATP + Thymidine <=> ADP + H+ + dTMP  (cytosol)
   Genes: 1590_._269_._peg_._2201

14. ATP:dTMP phosphotransferase, EC 2.7.4.12, 2.7.4.13, 2.7.4.9
   ATP + H+ + dTMP <=> ADP + dTDP  (cytosol)
   Genes: 1590_._269_._peg_._579

15. ATP:dTDP phosphotransferase, EC 2.7.4.6
   ATP + dTDP <=> ADP + TTP  (cytosol)
   Genes: 1590_._269_._peg_._901

16. 2'-Deoxyuridine 5'-diphosphate:oxidized-thioredoxin 2'-oxidoreductase, EC 1.17.4.1
   UDP + trdrd => H2O + dUDP + trdox  (cytosol)
   Genes: (1590_._269_._peg_._1982 or 1590_._269_._peg_._3209) and (1590_._269_._peg_._3210 or 1590_._269_._peg_._587) and (1590_._269_._peg_._3211 or 1590_._269_._peg_._3212 or 1590_._269_._peg_._588)

17. ATP:CDP phosphotransferase, EC 2.7.4.6
   ATP + CDP <=> ADP + CTP  (cytosol)
   Genes: 1590_._269_._peg_._901

18. UTP:ammonia ligase(ADP-forming), EC 6.3.4.2
   ATP + NH3 + UTP <=> ADP + Phosphate + CTP + 2 H+  (cytosol)
   Genes: 1590_._269_._peg_._697 or 1590_._269_._peg_._516

19. dCMP aminohydrolase, EC 3.5.4.12
   H2O + H+ + dCMP => NH3 + dUMP  (cytosol)
   Genes: 1590_._269_._peg_._2421

20. Orotidine-5'-phosphate:diphosphate phospho-alpha-D-ribosyl-transferase, EC 2.4.2.10
   PRPP + Orotate => PPi + H+ + Orotidylic acid  (cytosol)
   Genes: 1590_._269_._peg_._1963 or 1590_._269_._peg_._1942

21. orotidine-5'-phosphate carboxy-lyase (UMP-forming), EC 4.1.1.23
   H+ + Orotidylic acid => CO2 + UMP  (cytosol)
   Genes: 1590_._269_._peg_._1962

22. GTP:uridine 5'-phosphotransferase, EC 2.7.1.48
   GTP + Uridine <=> GDP + H+ + UMP  (cytosol)
   Genes: 1590_._269_._peg_._2976

23. ATP:UMP phosphotransferase, EC 2.7.4.14, 2.7.4.22, 2.7.4.4
   ATP + H+ + UMP <=> ADP + UDP  (cytosol)
   Genes: 1590_._269_._peg_._283 or 1590_._269_._peg_._2930

24. ATP:uridine 5'-phosphotransferase, EC 2.7.1.48
   ATP + Uridine <=> ADP + H+ + UMP  (cytosol)
   Genes: 1590_._269_._peg_._2976

25. ITP:uridine 5'-phosphotransferase, EC 2.7.1.48
   ITP + Uridine <=> H+ + IDP + UMP  (cytosol)
   Genes: 1590_._269_._peg_._2976

26. ITP:cytidine 5'-phosphotransferase, EC 2.7.1.48
   ITP + Cytidine <=> CMP + H+ + IDP  (cytosol)
   Genes: 1590_._269_._peg_._2686

27. (S)-Dihydroorotate amidohydrolase, EC 3.5.2.3
   H2O + S-Dihydroorotate <=> H+ + N-Carbamoyl-L-aspartate  (cytosol)
   Genes: 1590_._269_._peg_._1958

28. GTP:cytidine 5'-phosphotransferase, EC 2.7.1.-, 2.7.1.48
   GTP + Cytidine <=> GDP + CMP + H+  (cytosol)
   Genes: 1590_._269_._peg_._2976

29. 2',3'-Cyclic CMP 3'-nucleotidohydrolase, EC 3.1.4.16
   H2O + 2',3'-Cyclic CMP => H+ + 3'-CMP  (cytosol)
   Genes: 1590_._269_._peg_._1378

30. 5,6-Dihydrouracil:NAD+ oxidoreductase, EC 1.3.1.1
   NAD + Hydrouracil <=> NADH + H+ + Uracil  (cytosol)
   Genes: 1590_._269_._peg_._2568

31. uracil hydro-lyase (adding D-ribose 5-phosphate;pseudouridine-5'-phosphate-forming), EC 3.2.-.-, 4.2.1.70
   Uracil + ribose-5-phosphate => H2O + Pseudouridine 5'-phosphate  (cytosol)
   Genes: 1590_._269_._peg_._2681 and 1590_._269_._peg_._2777 and 1590_._269_._peg_._52

32. UMP:diphosphate phospho-alpha-D-ribosyltransferase, EC 2.4.2.9
   Uracil + PRPP => PPi + H+ + UMP  (cytosol)
   Genes: (1590_._269_._peg_._1956 or 1590_._269_._peg_._2776) and 1590_._269_._peg_._2206

33. Uridine:phosphate alpha-D-ribosyltransferase, EC 2.4.2.2, 2.4.2.3
   Phosphate + Uridine <=> Uracil + Ribose 1-phosphate  (cytosol)
   Genes: 1590_._269_._peg_._1005

34. 2',3'-Cyclic UMP 3'-nucleotidohydrolase, EC 3.1.4.16
   H2O + 2',3'-Cyclic UMP => H+ + 3'-UMP  (cytosol)
   Genes: 1590_._269_._peg_._1378

35. hydrogen-carbonate:L-glutamine amido-ligase (ADP-forming, carbamate-phosphorylating), EC 6.3.5.5
   H2O + 2 ATP + L-Glutamine + H2CO3 => 2 ADP + Phosphate + L-Glutamate + 2 H+ + Carbamoylphosphate  (cytosol)
   Genes: (1590_._269_._peg_._1959 or 1590_._269_._peg_._2775 or 1590_._269_._peg_._675) and (1590_._269_._peg_._1960 or 1590_._269_._peg_._2774 or 1590_._269_._peg_._676)

36. Carbamoyl-phosphate:L-aspartate carbamoyltransferase, EC 2.1.3.2
   L-Aspartate + Carbamoylphosphate => Phosphate + H+ + N-Carbamoyl-L-aspartate  (cytosol)
   Genes: 1590_._269_._peg_._1957

37. ATP:cytidine 5'-phosphotransferase, EC 2.7.1.-, 2.7.1.213, 2.7.1.48
   ATP + Cytidine <=> ADP + CMP + H+  (cytosol)
   Genes: 1590_._269_._peg_._2976

38. Deoxycytidine aminohydrolase, EC 3.5.4.14, 3.5.4.5
   H2O + H+ + Deoxycytidine => NH3 + Deoxyuridine  (cytosol)
   Genes: 1590_._269_._peg_._2942

39. Cytidine aminohydrolase, EC 3.5.4.5
   H2O + H+ + Cytidine => NH3 + Uridine  (cytosol)
   Genes: 1590_._269_._peg_._2942

40. 5,6-Dihydrothymine:NAD+ oxidoreductase, EC 1.3.1.1
   NAD + Dihydrothymine <=> NADH + H+ + Thymine  (cytosol)
   Genes: 1590_._269_._peg_._2568

41. ATP:UDP phosphotransferase, EC 2.7.4.6
   ATP + UDP <=> ADP + UTP  (cytosol)
   Genes: 1590_._269_._peg_._901

42. UTP:L-glutamine amido-ligase (ADP-forming), EC 6.3.4.2
   H2O + ATP + L-Glutamine + UTP => ADP + Phosphate + L-Glutamate + CTP + 2 H+  (cytosol)
   Genes: 1590_._269_._peg_._697 or 1590_._269_._peg_._516

43. UTP:cytidine 5'-phosphotransferase, EC 2.7.1.48
   UTP + Cytidine <=> UDP + CMP + H+  (cytosol)
   Genes: 1590_._269_._peg_._2976

Subsystem: Pyrimidine metabolism